One subsystem of 1316408.3 (emmamglass/Bacterial_Pathogens_GENRE_Database), a genome-scale metabolic model of Streptococcus sp. HSISM1: 7 reactions and 6 genes.
The model file names no subsystems; reactions are grouped by the subsystem or pathway that their identifiers have in BiGG, VMH, KEGG or MetaCyc, so a group may be only a fragment of its pathway.
The model names genes by KEGG entries, such as vei:Veis_0353. These are probably homologs, not this organism's own genes.

1. Arylformamidase, EC 3.5.1.9
   N-Formylkynurenine + H2O ⇌ Formate + L-Kynurenine + H+  (cytosol)
   Genes: smu:SMU_1172c

2. Aryl-formylamine amidohydrolase, EC 3.5.1.9
   5-Hydroxy-N-formylkynurenine + H2O ⇌ 5-Hydroxykynurenine + Formate + H+  (cytosol)
   Genes: smu:SMU_1172c

3. N-Formylanthranilate amidohydrolase, EC 3.5.1.9
   Formylanthranilate + H2O ⇌ Anthranilate + Formate + H+  (cytosol)
   Genes: smu:SMU_1172c

4. Indole Acetamide Hydrolase, EC 3.5.1.4
   Indole-3-acetamide + H2O → Indoleacetate + NH3  (cytosol)
   Genes: vei:Veis_0353 or lagg:B0E33_10030

5. Acetyl-CoA:aralkylamine N-acetyltransferase, EC 2.3.1.87
   Serotonin + Acetyl-CoA → N-Acetylserotonin + CoA + H+  (cytosol)
   Genes: pcm:AY601_2531

6. 2-Aminomuconate Aminohydrolase, EC 3.5.99.5
   o-Aminomuconate + H2O → 4-Oxalocrotonate + NH3  (cytosol)
   Genes: mmai:sS8_3505

7. Hydorogen-peroxide:hydrogen-peroxide oxidoreductase, EC 1.11.1.21, 1.11.1.6
   2 3-Hydroxyanthranilate + 4 O2 → 2 O2- + Cinnavalininate + 2 H2O2 + 2 H+  (cytosol)
   Genes: rsa:RSal33209_0845

Subsystem: Tryptophan metabolism